Fatty acid biosynthesis in Dehalococcoides sp. (strain GT)
Subsystem of Path2Models BMID000000141828, a genome-scale metabolic model of Dehalococcoides sp. (strain GT). It holds 34 reactions and 6 genes.
The model assigns no subsystems; reactions are grouped by the KEGG pathway of their KEGG reaction, so a group may be only a fragment of its pathway. Arrows are two-way because the pipeline did not curate directions.

1. R07765 (MNXR1839_i), EC 1.3.1.93
   H(+) + NADH(2-) + (2E)-Octadecenoyl-[acp] ⇌ Octadecanoyl-[acyl-carrier protein] + NAD(+)  (intracellular)
   Genes: DehalGT_1009

2. Hexadecanoyl-[acyl-carrier protein]:malonyl-CoA C-acyltransferase(decarboxylating, oxoacyl- and enoyl-reducing) (MNXR1835_i), EC 1.3.1.9, 2.3.1.86
   H(+) + NADH(2-) + trans-Hexadec-2-enoyl-[acp] ⇌ NAD(+) + palmitoyl-[acyl-carrier protein]  (intracellular)
   Genes: DehalGT_1009

3. R07762 (MNXR36453_i), EC 2.3.1.179, 2.3.1.199, 2.3.1.41
   CO(2) + 3-Oxostearoyl-[acp] + holo-[acyl-carrier protein] ⇌ carboxyacetyl-[acyl-carrier protein] + palmitoyl-[acyl-carrier protein]  (intracellular)
   Genes: DehalGT_0807

4. Hexadecanoyl-[acyl-carrier protein:malonyl-CoA C-acyltransferase(decarboxylating, oxoacyl- and enoyl-reducing and thioester-hydrolysing) (MNXR1836_i), EC 1.3.1.10, 2.3.1.85
   H(+) + trans-Hexadec-2-enoyl-[acp] + NADPH ⇌ NADP(+) + palmitoyl-[acyl-carrier protein]  (intracellular)
   Genes: DehalGT_1009

5. R07763 (MNXR192_i), EC 1.1.1.100
   H(+) + 3-Oxostearoyl-[acp] + NADPH ⇌ 3-Hydroxyoctadecanoyl-[acp] + NADP(+)  (intracellular)
   Genes: DehalGT_1014

6. (3R)-3-Hydroxypalmitoyl-[acyl-carrier-protein]:NADP+ oxidoreductase (MNXR190_i), EC 1.1.1.100, 2.3.1.85, 2.3.1.86
   H(+) + 3-oxopalmitoyl-[acyl-carrier protein] + NADPH ⇌ (3R)-3-Hydroxypalmitoyl-[acyl-carrier protein] + NADP(+)  (intracellular)
   Genes: DehalGT_1014

7. (3R)-3-Hydroxytetradecanoyl-[acyl-carrier-protein]:NADP+ oxidoreductase (MNXR188_i), EC 1.1.1.100, 2.3.1.85, 2.3.1.86
   H(+) + 3-Oxotetradecanoyl-[acp] + NADPH ⇌ (3R)-3-Hydroxytetradecanoyl-[acyl-carrier protein] + NADP(+)  (intracellular)
   Genes: DehalGT_1014

8. (3R)-3-Hydroxydodecanoyl-[acyl-carrier-protein]:NADP+ oxidoreductase (MNXR186_i), EC 1.1.1.100, 2.3.1.85, 2.3.1.86
   H(+) + 3-Oxododecanoyl-[acp] + NADPH ⇌ (R)-3-Hydroxydodecanoyl-[acp] + NADP(+)  (intracellular)
   Genes: DehalGT_1014

9. (3R)-3-Hydroxydecanoyl-[acyl-carrier-protein]:NADP+ oxidoreductase (MNXR185_i), EC 1.1.1.100, 2.3.1.85, 2.3.1.86
   H(+) + 3-Oxodecanoyl-[acp] + NADPH ⇌ (3R)-3-Hydroxydecanoyl-[acyl-carrier protein] + NADP(+)  (intracellular)
   Genes: DehalGT_1014

10. (3R)-3-Hydroxyoctanoyl-[acyl-carrier-protein]:NADP+ oxidoreductase (MNXR196_i), EC 1.1.1.100, 2.3.1.85, 2.3.1.86
   H(+) + 3-Oxooctanoyl-[acp] + NADPH ⇌ (3R)-3-Hydroxyoctanoyl-[acyl-carrier protein] + NADP(+)  (intracellular)
   Genes: DehalGT_1014

11. (3R)-3-Hydroxyhexanoyl-[acyl-carrier-protein]:NADP+ oxidoreductase (MNXR195_i), EC 1.1.1.100, 2.3.1.85, 2.3.1.86
   H(+) + 3-Oxohexanoyl-[acp] + NADPH ⇌ (R)-3-Hydroxyhexanoyl-[acp] + NADP(+)  (intracellular)
   Genes: DehalGT_1014

12. (3R)-3-Hydroxybutanoyl-[acyl-carrier protein]:NADP+ oxidoreductase (MNXR15709_i), EC 1.1.1.100, 2.3.1.85, 2.3.1.86
   H(+) + acetoacetyl-[acyl-carrier protein] + NADPH ⇌ NADP(+) + (3R)-3-Hydroxybutanoyl-[acyl-carrier protein]  (intracellular)
   Genes: DehalGT_1014

13. Tetradecanoyl-[acyl-carrier protein]:malonyl-CoA C-acyltransferase(decarboxylating, oxoacyl- and enoyl-reducing and thioester-hydrolysing) (MNXR1832_i), EC 1.3.1.10, 2.3.1.85
   H(+) + trans-Tetradec-2-enoyl-[acp] + NADPH ⇌ NADP(+) + myristoyl-[acyl-carrier protein]  (intracellular)
   Genes: DehalGT_1009

14. Tetradecanoyl-[acyl-carrier protein]:malonyl-[acyl-carrier-protein] C-acyltransferase (decarboxylating) (MNXR36129_i), EC 2.3.1.179, 2.3.1.180, 2.3.1.41, 2.3.1.85, 2.3.1.86
   CO(2) + 3-oxopalmitoyl-[acyl-carrier protein] + holo-[acyl-carrier protein] ⇌ carboxyacetyl-[acyl-carrier protein] + myristoyl-[acyl-carrier protein]  (intracellular)
   Genes: DehalGT_0807

15. dodecanoyl-[acyl-carrier-protein]:malonyl-[acyl-carrier-protein] C-acyltransferase (decarboxylating) (MNXR54913_i), EC 2.3.1.179, 2.3.1.180, 2.3.1.41, 2.3.1.85, 2.3.1.86
   CO(2) + 3-Oxotetradecanoyl-[acp] + holo-[acyl-carrier protein] ⇌ carboxyacetyl-[acyl-carrier protein] + a dodecanoyl-[acp]  (intracellular)
   Genes: DehalGT_0807

16. Dodecanoyl-[acyl-carrier protein]:malonyl-CoA C-acyltransferase(decarboxylating, oxoacyl- and enoyl-reducing) (MNXR55308_i), EC 1.3.1.9, 2.3.1.86
   H(+) + NADH(2-) + trans-Dodec-2-enoyl-[acp] ⇌ a dodecanoyl-[acp] + NAD(+)  (intracellular)
   Genes: DehalGT_1009

17. Dodecanoyl-[acyl-carrier protein]: malonyl-CoA C-acyltransferase(decarboxylating, oxoacyl- and enoyl-reducing and thioester-hydrolysing) (MNXR55309_i), EC 1.3.1.10, 2.3.1.85
   H(+) + trans-Dodec-2-enoyl-[acp] + NADPH ⇌ NADP(+) + a dodecanoyl-[acp]  (intracellular)
   Genes: DehalGT_1009

18. Dodecanoyl-[acyl-carrier-protein] hydrolase (MNXR36855_i), EC 3.1.2.14, 3.1.2.21
   H2O + a dodecanoyl-[acp] ⇌ H(+) + laurate + holo-[acyl-carrier protein]  (intracellular)

19. Decanoyl-[acyl-carrier protein]:malonyl-[acyl-carrier-protein] C-acyltransferase (decarboxylating) (MNXR36128_i), EC 2.3.1.179, 2.3.1.180, 2.3.1.41, 2.3.1.85, 2.3.1.86
   CO(2) + 3-Oxododecanoyl-[acp] + holo-[acyl-carrier protein] ⇌ decanoyl-[acyl-carrier protein] + carboxyacetyl-[acyl-carrier protein]  (intracellular)
   Genes: DehalGT_0807

20. Decanoyl-[acyl-carrier protein]:malonyl-CoA C-acyltransferase(decarboxylating, oxoacyl- and enoyl-reducing) (MNXR1825_i), EC 1.3.1.9, 2.3.1.86
   H(+) + NADH(2-) + trans-Dec-2-enoyl-[acp] ⇌ decanoyl-[acyl-carrier protein] + NAD(+)  (intracellular)
   Genes: DehalGT_1009

21. Decanoyl-[acyl-carrier protein]:malonyl-CoA C-acyltransferase(decarboxylating, oxoacyl- and enoyl-reducing and thioester-hydrolysing) (MNXR1826_i), EC 1.3.1.10, 2.3.1.85
   H(+) + trans-Dec-2-enoyl-[acp] + NADPH ⇌ decanoyl-[acyl-carrier protein] + NADP(+)  (intracellular)
   Genes: DehalGT_1009

22. Octanoyl-[acyl-carrier protein]:malonyl-CoA C-acyltransferase(decarboxylating, oxoacyl- and enoyl-reducing and thioester-hydrolysing) (MNXR1848_i), EC 1.3.1.10, 2.3.1.85
   H(+) + trans-Oct-2-enoyl-[acp] + NADPH ⇌ NADP(+) + octanoyl-[acyl-carrier protein]  (intracellular)
   Genes: DehalGT_1009

23. Hexanoyl-[acyl-carrier protein]:oxoacyl- and enoyl-reducing and thioester-hydrolysing) (MNXR1846_i), EC 1.3.1.10, 2.3.1.85
   H(+) + trans-Hex-2-enoyl-[acp] + NADPH ⇌ Hexanoyl-[acp] + NADP(+)  (intracellular)
   Genes: DehalGT_1009

24. hexanoyl-[acyl-carrier protein]:malonyl-[acyl-carrier-protein] C-acyltransferase (decarboxylating) (MNXR36126_i), EC 2.3.1.179, 2.3.1.180, 2.3.1.41, 2.3.1.85, 2.3.1.86
   CO(2) + 3-Oxooctanoyl-[acp] + holo-[acyl-carrier protein] ⇌ carboxyacetyl-[acyl-carrier protein] + Hexanoyl-[acp]  (intracellular)
   Genes: DehalGT_0807

25. Hexanoyl-[acyl-carrier protein]:malonyl-CoA C-acyltransferase(decarboxylating, oxoacyl- and enoyl-reducing) (MNXR1845_i), EC 1.3.1.9, 2.3.1.86
   H(+) + NADH(2-) + trans-Hex-2-enoyl-[acp] ⇌ Hexanoyl-[acp] + NAD(+)  (intracellular)
   Genes: DehalGT_1009

26. Tetradecanoyl-[acyl-carrier protein]:malonyl-CoA C-acyltransferase(decarboxylating, oxoacyl- and enoyl-reducing) (MNXR1831_i), EC 1.3.1.9, 2.3.1.86
   H(+) + NADH(2-) + trans-Tetradec-2-enoyl-[acp] ⇌ myristoyl-[acyl-carrier protein] + NAD(+)  (intracellular)
   Genes: DehalGT_1009

27. Octanoyl-[acyl-carrier protein]:malonyl-CoA C-acyltransferase(decarboxylating, oxoacyl- and enoyl-reducing) (MNXR1847_i), EC 1.3.1.9, 2.3.1.86
   H(+) + NADH(2-) + trans-Oct-2-enoyl-[acp] ⇌ NAD(+) + octanoyl-[acyl-carrier protein]  (intracellular)
   Genes: DehalGT_1009

28. Butyryl-[acyl-carrier protein]:malonyl-CoA C-acyltransferase(decarboxylating, oxoacyl- and enoyl-reducing) (MNXR1843_i), EC 1.3.1.9, 2.3.1.86
   H(+) + NADH(2-) + But-2-enoyl-[acyl-carrier protein] ⇌ Butyryl-[acp] + NAD(+)  (intracellular)
   Genes: DehalGT_1009

29. butyryl-[acyl-carrier protein]:malonyl-[acyl-carrier-protein] C-acyltransferase (decarboxylating) (MNXR36125_i), EC 2.3.1.179, 2.3.1.180, 2.3.1.41, 2.3.1.85, 2.3.1.86
   CO(2) + 3-Oxohexanoyl-[acp] + holo-[acyl-carrier protein] ⇌ carboxyacetyl-[acyl-carrier protein] + Butyryl-[acp]  (intracellular)
   Genes: DehalGT_0807

30. Butyryl-[acyl-carrier protein]:malonyl-CoA C-acyltransferase(decarboxylating, oxoacyl- and enoyl-reducing and thioester-hydrolysing) (MNXR1844_i), EC 1.3.1.10
   H(+) + But-2-enoyl-[acyl-carrier protein] + NADPH ⇌ Butyryl-[acp] + NADP(+)  (intracellular)
   Genes: DehalGT_1009

31. Octanoyl-[acyl-carrier protein]:malonyl-[acyl-carrier-protein] C-acyltransferase (decarboxylating) (MNXR36127_i), EC 2.3.1.179, 2.3.1.180, 2.3.1.41, 2.3.1.85, 2.3.1.86
   CO(2) + 3-Oxodecanoyl-[acp] + holo-[acyl-carrier protein] ⇌ carboxyacetyl-[acyl-carrier protein] + octanoyl-[acyl-carrier protein]  (intracellular)
   Genes: DehalGT_0807

32. Malonyl-CoA:[acyl-carrier-protein] S-malonyltransferase (MNXR35619_i), EC 2.3.1.0, 2.3.1.39, 2.3.1.85, 2.3.1.86
   CoA + carboxyacetyl-[acyl-carrier protein] ⇌ malonyl-CoA(5-) + holo-[acyl-carrier protein]  (intracellular)
   Genes: DehalGT_1013

33. Acyl-[acyl-carrier-protein]:malonyl-[acyl-carrier-protein] C-acyltransferase (decarboxylating) (MNXR36022_i), EC 2.3.1.179, 2.3.1.180, 2.3.1.41, 2.3.1.85, 2.3.1.86
   acetyl-[acyl-carrier protein] + carboxyacetyl-[acyl-carrier protein] ⇌ acetoacetyl-[acyl-carrier protein] + CO(2) + holo-[acyl-carrier protein]  (intracellular)
   Genes: DehalGT_0807

34. Palmitate:CoA ligase (AMP-forming) (MNXR2003_i), EC 6.2.1.12, 6.2.1.3
   diphosphate(3-) + AMP + palmitoyl-CoA ⇌ palmitate + CoA + ATP  (intracellular)
   Genes: DehalGT_0791 or DehalGT_0870